One subsystem of AGORA2 Streptococcus agalactiae str Gottschalk 1002A, a genome-scale metabolic model of Streptococcus agalactiae str Gottschalk 1002A, version 2.01: 6 reactions and 6 genes.

1. 5-Hydroxy-L-Tryptophan Decarboxy-Lyase, EC 4.1.1.28
   5-hydroxy-L-tryptophan + H+ -> CO2 + Serotonin  (cytosol)
   Genes: WP_000019277.1 or SAG0192_RS113995

2. 5-Hydroxykynurenamine Decarboxy-Lyase, EC 4.1.1.28
   5-hydroxykynurenine + H+ -> 5-Hydroxykynurenamine + CO2  (cytosol)
   Genes: WP_000019277.1 or SAG0192_RS113995

3. Acetyl Coenzyme A C-Acetyltransferase, EC 2.3.1.9
   2 Acetyl-CoA <-> Acetoacetyl-CoA + CoA  (cytosol)
   Genes: SAG0192_RS113050 or (SAG0192_RS113050 or WP_000796102.1)

4. 5-(2-Formylethyl)-4,6-dihydroxypicolinate: NADP+ Oxidoreductase
   5-(beta-Formylethyl)-4,6-dihydroxypicolinate + H2O + NADP+ <-> 5-(beta-Carboxyethyl)-4,6-dihydroxypicolinate + 2 H+ + NADPH  (cytosol)
   Genes: SAG0192_RS115565 or WP_000542452.1

5. 5-(2-Formylethyl)-4,6-dihydroxypicolinate: NAD+ Oxidoreductase
   5-(beta-Formylethyl)-4,6-dihydroxypicolinate + H2O + NAD+ <-> 5-(beta-Carboxyethyl)-4,6-dihydroxypicolinate + 2 H+ + NADH  (cytosol)
   Genes: WP_000542452.1 or SAG0192_RS115565

6. L-Tryptophan Decarboxy-Lyase, EC 4.1.1.28
   H+ + L-tryptophan -> CO2 + Tryptamine  (cytosol)
   Genes: SAG0192_RS113995 or WP_000019277.1

Genes: WP_000019277.1, SAG0192_RS113995, SAG0192_RS113050, WP_000796102.1, SAG0192_RS115565, WP_000542452.1

Subsystem: Tryptophan metabolism